Purine metabolism in Rhizobium tropici CIAT 899
Subsystem of Path2Models BMID000000142381, a genome-scale metabolic model of Rhizobium tropici CIAT 899. It holds 90 reactions and 83 genes.
The model assigns no subsystems; reactions are grouped by the KEGG pathway of their KEGG reaction, so a group may be only a fragment of its pathway. Arrows are two-way because the pipeline did not curate directions.

1. ATP:pyruvate 2-O-phosphotransferase, EC 2.7.1.40
   pyruvate + ATP <=> H(+) + ADP + phosphoenolpyruvate  (intracellular)
   Genes: RTCIAT899_CH14970 or RTCIAT899_CH06255
   KEGG R00200

2. GTP:pyruvate 2-O-phosphotransferase, EC 2.7.1.40
   H(+) + pyruvate + GTP <=> H(+) + GDP(2-) + phosphoenolpyruvate  (intracellular)
   Genes: RTCIAT899_CH14970 or RTCIAT899_CH06255
   KEGG R00430

3. 2'-Deoxyguanosine 5'-diphosphate:oxidized-thioredoxin 2'-oxidoreductase, EC 1.17.4.1
   thioredoxin + GDP(2-) <=> thioredoxin disulfide + H2O + dGDP  (intracellular)
   Genes: RTCIAT899_CH07660 or RTCIAT899_PC03995 or RTCIAT899_PC04000
   KEGG R02019

4. ATP:dGMP phosphotransferase, EC 2.7.4.12, 2.7.4.8
   dGDP + ADP <=> ATP + dGMP(2-)  (intracellular)
   Genes: RTCIAT899_CH06150
   KEGG R02090

5. 2'-Deoxyguanosine 5'-monophosphate phosphohydrolase, EC 3.1.3.2, 3.1.3.31, 3.1.3.5, 3.1.3.6, 3.6.1.11
   H2O + dGMP(2-) <=> 2'-deoxyguanosine + phosphate  (intracellular)
   Genes: RTCIAT899_CH07940 or RTCIAT899_CH15090
   KEGG R01968

6. Deoxyguanosine:orthophosphate ribosyltransferase, EC 2.4.2.1, 2.4.2.4
   guanine + 2-deoxy-alpha-D-ribose 1-phosphate(2-) <=> 2'-deoxyguanosine + phosphate  (intracellular)
   Genes: RTCIAT899_CH01275
   KEGG R01969

7. dGTP triphosphohydrolase, EC 3.1.5.1
   H2O + dGTP(3-) <=> H(+) + triphosphate(4-) + 2'-deoxyguanosine  (intracellular)
   Genes: RTCIAT899_CH07890
   KEGG R01856

8. ATP:deoxyguanosine 5'-phosphotransferase, EC 2.7.1.113, 2.7.1.74
   H(+) + dGMP(2-) + ADP <=> ATP + 2'-deoxyguanosine  (intracellular)
   Genes: RTCIAT899_CH07940 or RTCIAT899_CH15090
   KEGG R01967

9. 2'-Deoxyguanosine 5'-triphosphate diphosphohydrolase, EC 3.5.4.25, 3.6.1.-, 3.6.1.19, 3.6.1.23, 3.6.1.55, 3.6.1.56
   H2O + dGTP(3-) <=> H(+) + diphosphate(3-) + dGMP(2-)  (intracellular)
   Genes: RTCIAT899_CH02235
   KEGG R01855

10. 5-phosphoribosylamine:diphosphate phospho-alpha-D-ribosyltransferase (glutamate-amidating), EC 2.4.2.14
   H2O + L-glutamine zwitterion + 5-phosphoribosyl diphosphate <=> diphosphate(3-) + 5-phosphonato-D-ribosylaminium(1-) + L-glutamate  (intracellular)
   Genes: RTCIAT899_CH06005
   KEGG R01072

11. Xanthosine-5'-phosphate:L-glutamine amido-ligase (AMP-forming), EC 6.3.4.1, 6.3.5.2
   H2O + 5'-xanthylate(2-) + ATP + L-glutamine zwitterion <=> 2 H(+) + diphosphate(3-) + GMP(3-) + AMP + L-glutamate  (intracellular)
   Genes: RTCIAT899_CH01860 or RTCIAT899_CH16940
   KEGG R01231

12. 5'-Phosphoribosylformylglycinamide:L-glutamine amido-ligase (ADP-forming), EC 6.3.5.3
   H2O + ATP + L-glutamine zwitterion + N(2)-formyl-N(1)-(5-phospho-D-ribosyl)glycinamide(2-) <=> H(+) + 2-(Formamido)-N1-(5-prime-phosphoribosyl)acetamidine + ADP + L-glutamate + phosphate  (intracellular)
   Genes: RTCIAT899_CH09780 or RTCIAT899_CH09785 or RTCIAT899_CH09815
   KEGG R04463

13. 2-(Formamido)-N1-(5-phosphoribosyl)acetamidine cyclo-ligase (ADP-forming), EC 6.3.3.1
   H(+) + ATP + 2-(Formamido)-N1-(5-prime-phosphoribosyl)acetamidine <=> H(+) + 5-amino-1-(5-phosphonato-D-ribosyl)imidazol-3-ium + ADP + phosphate  (intracellular)
   Genes: RTCIAT899_CH06335
   KEGG R04208

14. 5-amino-1-(5-phospho-D-ribosyl)imidazole:carbon-dioxide ligase (ADP-forming), EC 6.3.4.18
   2 H(+) + 5-carboxylatoamino-1-(5-O-phosphonato-D-ribosyl)imidazole(3-) + ADP + phosphate <=> ATP + 5-amino-1-(5-phosphonato-D-ribosyl)imidazol-3-ium + bicarbonate  (intracellular)
   Genes: RTCIAT899_CH14915
   KEGG R07404

15. Xanthosine-5'-phosphate:ammonia ligase (AMP-forming), EC 6.3.4.1, 6.3.5.2
   2 H(+) + diphosphate(3-) + GMP(3-) + AMP <=> NH4(+) + 5'-xanthylate(2-) + ATP  (intracellular)
   Genes: RTCIAT899_CH01860 or RTCIAT899_CH16940
   KEGG R01230

16. Ureidoglycine aminohydrolase, EC 3.5.3.-, 3.5.3.9
   H2O + (S)-2-ureidoglycine <=> NH4(+) + (-)-ureidoglycolate  (intracellular)
   Genes: RTCIAT899_PC02705
   KEGG R05554

17. Deoxyadenosine aminohydrolase, EC 3.5.4.17, 3.5.4.4
   H(+) + H2O + 2'-deoxyadenosine <=> NH4(+) + 2'-deoxyinosine  (intracellular)
   Genes: RTCIAT899_CH01300
   KEGG R02556

18. Deoxyinosine:orthophosphate ribosyltransferase, EC 2.4.2.1, 2.4.2.4
   hypoxanthine + 2-deoxy-alpha-D-ribose 1-phosphate(2-) <=> phosphate + 2'-deoxyinosine  (intracellular)
   Genes: RTCIAT899_CH01275
   KEGG R02748

19. Adenosine aminohydrolase, EC 3.5.4.4
   H(+) + H2O + adenosine <=> NH4(+) + inosine  (intracellular)
   Genes: RTCIAT899_CH01300
   KEGG R01560

20. Inosine 5'-monophosphate phosphohydrolase, EC 3.1.3.1, 3.1.3.31, 3.1.3.5
   inosine + phosphate <=> IMP(2-) + H2O  (intracellular)
   Genes: RTCIAT899_CH07940 or RTCIAT899_CH15090
   KEGG R01126

21. IMP:L-aspartate ligase (GDP-forming), EC 6.3.4.4
   H(+) + IMP(2-) + L-aspartate(1-) + GTP <=> 2 H(+) + GDP(2-) + N(6)-(1,2-dicarboxylatoethyl)-AMP(4-) + phosphate  (intracellular)
   Genes: RTCIAT899_CH13990
   KEGG R01135

22. N6-(1,2-dicarboxyethyl)AMP AMP-lyase (fumarate-forming), EC 4.3.2.2
   AMP + fumarate(2-) <=> N(6)-(1,2-dicarboxylatoethyl)-AMP(4-)  (intracellular)
   Genes: RTCIAT899_CH09755
   KEGG R01083

23. ATP:GMP phosphotransferase, EC 2.7.4.8
   H(+) + GMP(3-) + ATP <=> GDP(2-) + ADP  (intracellular)
   Genes: RTCIAT899_CH06150
   KEGG R00332

24. polyribonucleotide:phosphate guanylyltransferase, EC 2.7.7.8
   A 3'-phosphopolynucleotide + phosphate <=> GDP(2-) + A 3'-phosphopolynucleotide  (intracellular)
   Genes: RTCIAT899_CH00560
   KEGG R00439

25. polyribonucleotide:phosphate adenylyltransferase, EC 2.7.7.8
   A 3'-phosphopolynucleotide + phosphate <=> A 3'-phosphopolynucleotide + ADP  (intracellular)
   Genes: RTCIAT899_CH00560
   KEGG R00437

26. ATP:polynucleotide adenylyltransferase, EC 2.7.7.19, 2.7.7.48, 2.7.7.6
   ATP + A 3'-phosphopolynucleotide <=> diphosphate(3-) + A 3'-phosphopolynucleotide  (intracellular)
   Genes: RTCIAT899_CH05790 or RTCIAT899_CH07375 or RTCIAT899_CH07380 or RTCIAT899_CH07535
   KEGG R00435

27. GTP:RNA guanylyltransferase (DNA-directed), EC 2.7.7.48, 2.7.7.6
   A 3'-phosphopolynucleotide + GTP <=> diphosphate(3-) + A 3'-phosphopolynucleotide  (intracellular)
   Genes: RTCIAT899_CH05790 or RTCIAT899_CH07375 or RTCIAT899_CH07380 or RTCIAT899_CH07535
   KEGG R00441

28. Deoxyadenosine 5'-triphosphate:DNA deoxynucleotidyltransferase (DNA-directed), EC 2.7.7.7
   diphosphate(3-) + DNA <=> dATP + DNA  (intracellular)
   Genes: RTCIAT899_CH00025 or RTCIAT899_CH00645 or RTCIAT899_CH00990 or RTCIAT899_CH01965 or RTCIAT899_CH06195 or RTCIAT899_CH07015 or RTCIAT899_CH09135 or RTCIAT899_CH18685
   KEGG R00375

29. ATP:dADP phosphotransferase, EC 2.7.4.6
   ATP + dADP <=> dATP + ADP  (intracellular)
   Genes: RTCIAT899_CH06255 or RTCIAT899_CH14970
   KEGG R01137

30. dATP:pyruvate 2-O-phosphotransferase, EC 2.7.1.40
   pyruvate + dATP <=> H(+) + dADP + phosphoenolpyruvate  (intracellular)
   Genes: RTCIAT899_CH14970 or RTCIAT899_CH06255
   KEGG R01138

31. 2'-Deoxyadenosine 5'-diphosphate:oxidized-thioredoxin 2'-oxidoreductase, EC 1.17.4.1
   thioredoxin + ADP <=> thioredoxin disulfide + H2O + dADP  (intracellular)
   Genes: RTCIAT899_CH07660 or RTCIAT899_PC03995 or RTCIAT899_PC04000
   KEGG R02017

32. ATP:dAMP phosphotransferase, EC 2.7.4.11, 2.7.4.3
   dADP + ADP <=> ATP + dAMP  (intracellular)
   Genes: RTCIAT899_CH07520
   KEGG R01547

33. 2'-Deoxyadenosine 5'-monophosphate phosphohydrolase, EC 3.1.3.5
   H2O + dAMP <=> 2'-deoxyadenosine + phosphate  (intracellular)
   Genes: RTCIAT899_CH07940 or RTCIAT899_CH15090
   KEGG R02088

34. Deoxyadenosine:orthophosphate ribosyltransferase, EC 2.4.2.1, 2.4.2.4
   adenine + 2-deoxy-alpha-D-ribose 1-phosphate(2-) <=> 2'-deoxyadenosine + phosphate  (intracellular)
   Genes: RTCIAT899_CH01275
   KEGG R02557

35. ATP:deoxyadenosine 5'-phosphotransferase, EC 2.7.1.74, 2.7.1.76
   H(+) + dAMP + ADP <=> ATP + 2'-deoxyadenosine  (intracellular)
   Genes: RTCIAT899_CH07940 or RTCIAT899_CH15090
   KEGG R02089

36. dGTP:pyruvate 2-O-phosphotransferase, EC 2.7.1.40
   pyruvate + dGTP(3-) <=> H(+) + dGDP + phosphoenolpyruvate  (intracellular)
   Genes: RTCIAT899_CH14970 or RTCIAT899_CH06255
   KEGG R01858

37. ATP:dGDP phosphotransferase, EC 2.7.4.6
   H(+) + ATP + dGDP <=> dGTP(3-) + ADP  (intracellular)
   Genes: RTCIAT899_CH06255 or RTCIAT899_CH14970
   KEGG R01857

38. Deoxyguanosine 5'-triphosphate:DNA deoxynucleotidyltransferase (DNA-directed), EC 2.7.7.7
   diphosphate(3-) + DNA <=> dGTP(3-) + DNA  (intracellular)
   Genes: RTCIAT899_CH00025 or RTCIAT899_CH00645 or RTCIAT899_CH00990 or RTCIAT899_CH01965 or RTCIAT899_CH06195 or RTCIAT899_CH07015 or RTCIAT899_CH09135 or RTCIAT899_CH18685
   KEGG R00376

39. AMP:diphosphate phospho-D-ribosyltransferase, EC 2.4.2.7, 2.4.2.8
   adenine + 5-phosphoribosyl diphosphate <=> diphosphate(3-) + AMP  (intracellular)
   Genes: RTCIAT899_CH12750 or RTCIAT899_PC01600
   KEGG R00190

40. IMP:diphosphate phospho-D-ribosyltransferase, EC 2.4.2.8
   hypoxanthine + 5-phosphoribosyl diphosphate <=> diphosphate(3-) + IMP(2-)  (intracellular)
   Genes: RTCIAT899_CH16385
   KEGG R01132

41. IMP:NAD+ oxidoreductase, EC 1.1.1.205
   H(+) + NADH(2-) + 5'-xanthylate(2-) <=> IMP(2-) + H2O + NAD(+)  (intracellular)
   Genes: RTCIAT899_CH03745
   KEGG R01130

42. Inosine 5'-triphosphate pyrophosphohydrolase, EC 3.6.1.-, 3.6.1.19, 3.6.1.8
   H2O + ITP(3-) <=> H(+) + diphosphate(3-) + IMP(2-)  (intracellular)
   Genes: RTCIAT899_CH08700 or RTCIAT899_CH02235
   KEGG R00720

43. IMP 1,2-hydrolase (decyclizing), EC 2.1.2.3, 3.5.4.10
   IMP(2-) + H2O <=> 5-formamido-1-(5-phospho-D-ribosyl)imidazole-4-carboxamide(2-)  (intracellular)
   Genes: RTCIAT899_CH18650
   KEGG R01127

44. 10-Formyltetrahydrofolate:5'-phosphoribosyl-5-amino-4-imidazolecarboxamide formyltransferase, EC 2.1.2.3
   10-formyltetrahydrofolate(2-) + 5-amino-1-(5-phospho-D-ribosyl)imidazole-4-carboxamide(2-) <=> 5-formamido-1-(5-phospho-D-ribosyl)imidazole-4-carboxamide(2-) + (6S)-5,6,7,8-tetrahydrofolate  (intracellular)
   Genes: RTCIAT899_CH18650 or RTCIAT899_CH05670 or RTCIAT899_CH06330 or RTCIAT899_CH12975
   KEGG R04560

45. 5-formaminoimidazole-4-carboxamide-1-beta-D-ribofuranosyl 5'-monophosphate synthetase, EC 6.3.4.-
   ATP + 5-amino-1-(5-phospho-D-ribosyl)imidazole-4-carboxamide(2-) + formate <=> 5-formamido-1-(5-phospho-D-ribosyl)imidazole-4-carboxamide(2-) + ADP + phosphate  (intracellular)
   Genes: RTCIAT899_CH18650
   KEGG R06975

46. 10-Formyltetrahydrofolate:5'-phosphoribosylglycinamide formyltransferase, EC 2.1.2.2
   H(+) + N(2)-formyl-N(1)-(5-phospho-D-ribosyl)glycinamide(2-) + (6S)-5,6,7,8-tetrahydrofolate <=> 10-formyltetrahydrofolate(2-) + N(1)-(5-phospho-D-ribosyl)glycinamide(1-)  (intracellular)
   Genes: RTCIAT899_CH05670 or RTCIAT899_CH06330 or RTCIAT899_CH12975 or RTCIAT899_CH18650
   KEGG R04325

47. 5-Phospho-D-ribosylamine:glycine ligase (ADP-forming), EC 6.3.4.13
   H(+) + N(1)-(5-phospho-D-ribosyl)glycinamide(1-) + ADP + phosphate <=> glycine + ATP + 5-phosphonato-D-ribosylaminium(1-)  (intracellular)
   Genes: RTCIAT899_CH04285
   KEGG R04144

48. 5'-Inosinate phosphoribohydrolase, EC 3.2.2.12
   hypoxanthine + D-ribose 5-phosphate <=> IMP(2-) + H2O  (intracellular)
   Genes: RTCIAT899_CH16385
   KEGG R01128

49. XMP:pyrophosphate phosphoribosyltransferase, EC 2.4.2.22, 2.4.2.8
   9H-xanthine + 5-phosphoribosyl diphosphate <=> diphosphate(3-) + 5'-xanthylate(2-)  (intracellular)
   Genes: RTCIAT899_CH16385 or RTCIAT899_CH07665
   KEGG R02142

50. GMP:diphosphate 5-phospho-alpha-D-ribosyltransferase, EC 2.4.2.22, 2.4.2.7, 2.4.2.8
   guanine + 5-phosphoribosyl diphosphate <=> diphosphate(3-) + GMP(3-)  (intracellular)
   Genes: RTCIAT899_CH16385 or RTCIAT899_CH07665 or RTCIAT899_CH12750 or RTCIAT899_PC01600
   KEGG R01229

51. Guanosine 5'-monophosphate phosphohydrolase, EC 3.1.3.1, 3.1.3.2, 3.1.3.25, 3.1.3.31, 3.1.3.5, 3.1.3.6, 3.6.1.11
   guanosine + phosphate <=> GMP(3-) + H2O  (intracellular)
   Genes: RTCIAT899_CH07940 or RTCIAT899_CH15090
   KEGG R01227

52. GTP diphosphohydrolase (diphosphate-forming), EC 3.5.4.25, 3.6.1.19, 3.6.1.55, 3.6.1.8, 3.6.1.9
   H2O + GTP <=> H(+) + diphosphate(3-) + GMP(3-)  (intracellular)
   Genes: RTCIAT899_CH08700 or RTCIAT899_CH02235
   KEGG R00426

53. ATP:sulfate adenylyltransferase, EC 2.7.7.4
   H(+) + ATP + sulfate <=> diphosphate(3-) + adenosine 5'-phosphosulfate  (intracellular)
   Genes: RTCIAT899_CH04910 or RTCIAT899_CH04915 or RTCIAT899_PB01345 or RTCIAT899_PB01355
   KEGG R00529

54. ATP:adenylylsulfate 3'-phosphotransferase, EC 2.7.1.25
   H(+) + 3'-phosphoadenosine-5'-phosphosulfate + ADP <=> adenosine 5'-phosphosulfate + ATP  (intracellular)
   Genes: RTCIAT899_PB01355 or RTCIAT899_CH13915
   KEGG R00509

55. XTP pyrophosphohydrolase, EC 3.6.1.-, 3.6.1.19
   H(+) + diphosphate(3-) + 5'-xanthylate(2-) <=> XTP(3-) + H2O  (intracellular)
   Genes: RTCIAT899_CH02235
   KEGG R02720

56. ATP diphosphohydrolase (diphosphate-forming), EC 3.6.1.8, 6.5.1.1, 6.5.1.3
   H2O + ATP <=> H(+) + diphosphate(3-) + AMP  (intracellular)
   Genes: RTCIAT899_CH08700
   KEGG R00087

57. 2'-Deoxyinosine-5'-triphosphate pyrophosphohydrolase, EC 3.6.1.-, 3.6.1.19
   dITP + H2O <=> H(+) + diphosphate(3-) + dIMP  (intracellular)
   Genes: RTCIAT899_CH02235
   KEGG R03531

58. 1-(5'-Phosphoribosyl)-5-amino-4-imidazolecarboxamide:pyrophosphate phosphoribosyltransferase, EC 2.4.2.7
   5-phosphoribosyl diphosphate + 5-amino-4-imidazolecarboxyamide <=> diphosphate(3-) + 5-amino-1-(5-phospho-D-ribosyl)imidazole-4-carboxamide(2-)  (intracellular)
   Genes: RTCIAT899_CH12750 or RTCIAT899_PC01600
   KEGG R04378

59. 1-(5'-Phosphoribosyl)-5-amino-4-(N-succinocarboxamide)-imidazole AMP-lyase, EC 4.3.2.2
   (2S)-2-[5-amino-1-(5-O-phosphonato-beta-D-ribosyl)imidazole-4-carboxamido]succinate <=> 5-amino-1-(5-phospho-D-ribosyl)imidazole-4-carboxamide(2-) + fumarate(2-)  (intracellular)
   Genes: RTCIAT899_CH09755
   KEGG R04559

60. Xanthosine 5'-phosphate phosphohydrolase, EC 3.1.3.5
   H2O + 5'-xanthylate(2-) <=> xanthosine + phosphate  (intracellular)
   Genes: RTCIAT899_CH07940 or RTCIAT899_CH15090
   KEGG R02719

61. Xanthosine:orthophosphate ribosyltransferase, EC 2.4.2.-, 2.4.2.1
   9H-xanthine + alpha-D-ribose 1-phosphate(2-) <=> xanthosine + phosphate  (intracellular)
   Genes: RTCIAT899_CH01275
   KEGG R02297

62. hypoxanthine:NAD+ oxidoreductase, EC 1.1.1.204, 1.17.1.4
   H2O + hypoxanthine + NAD(+) <=> H(+) + NADH(2-) + 9H-xanthine  (intracellular)
   Genes: RTCIAT899_CH13195 or RTCIAT899_CH13200 or RTCIAT899_PA00135 or RTCIAT899_PA00140 or RTCIAT899_PA00145 or RTCIAT899_PC01500 or RTCIAT899_PC01505 or RTCIAT899_PC07525 or RTCIAT899_PC07530 or RTCIAT899_PC07535
   KEGG R01768

63. xanthine:NAD+ oxidoreductase, EC 1.1.1.204, 1.17.1.4
   H(+) + NADH(2-) + 7,9-dihydro-1H-purine-2,6,8(3H)-trione <=> 9H-xanthine + H2O + NAD(+)  (intracellular)
   Genes: RTCIAT899_CH13195 or RTCIAT899_CH13200 or RTCIAT899_PA00135 or RTCIAT899_PA00140 or RTCIAT899_PA00145 or RTCIAT899_PC01500 or RTCIAT899_PC01505 or RTCIAT899_PC07525 or RTCIAT899_PC07530 or RTCIAT899_PC07535
   KEGG R02103

64. Hypoxanthine:oxygen oxidoreductase, EC 1.17.1.4, 1.17.3.2, 1.2.3.11
   H2O + hypoxanthine + dioxygen <=> 9H-xanthine + hydrogen peroxide  (intracellular)
   Genes: RTCIAT899_CH13195 or RTCIAT899_CH13200 or RTCIAT899_PA00135 or RTCIAT899_PA00140 or RTCIAT899_PA00145 or RTCIAT899_PC01500 or RTCIAT899_PC01505 or RTCIAT899_PC07525 or RTCIAT899_PC07530 or RTCIAT899_PC07535
   KEGG R01769

65. Xanthine:oxygen oxidoreductase, EC 1.17.3.2
   hydrogen peroxide + 7,9-dihydro-1H-purine-2,6,8(3H)-trione <=> 9H-xanthine + H2O + dioxygen  (intracellular)
   Genes: RTCIAT899_CH13195 or RTCIAT899_CH13200 or RTCIAT899_PA00135 or RTCIAT899_PA00140 or RTCIAT899_PA00145 or RTCIAT899_PC01500 or RTCIAT899_PC01505 or RTCIAT899_PC07525 or RTCIAT899_PC07530 or RTCIAT899_PC07535
   KEGG R02107

66. ATP:GDP phosphotransferase, EC 2.7.4.6, 2.7.4.8
   H(+) + GTP + ADP <=> ATP + GDP(2-)  (intracellular)
   Genes: RTCIAT899_CH06255 or RTCIAT899_CH14970
   KEGG R00330

67. inosine:phosphate alpha-D-ribosyltransferase, EC 2.4.2.1, 2.4.2.15, 2.4.2.44
   hypoxanthine + alpha-D-ribose 1-phosphate(2-) <=> inosine + phosphate  (intracellular)
   Genes: RTCIAT899_CH01275
   KEGG R01863

68. Adenine aminohydrolase, EC 3.5.4.2
   H(+) + adenine + H2O <=> NH4(+) + hypoxanthine  (intracellular)
   Genes: RTCIAT899_CH00865 or RTCIAT899_CH13050 or RTCIAT899_PC09195
   KEGG R01244

69. Urea amidohydrolase, EC 3.5.1.5
   2 H(+) + urea + H2O <=> CO(2) + 2 NH4(+)  (intracellular)
   Genes: RTCIAT899_CH13815 or RTCIAT899_CH13830 or RTCIAT899_CH13840
   KEGG R00131

70. (S)-ureidoglycolate amidohydrolase (decarboxylating), EC 3.5.3.19
   2 H(+) + H2O + (-)-ureidoglycolate <=> CO(2) + 2 NH4(+) + glyoxylate  (intracellular)
   Genes: RTCIAT899_CH13255
   KEGG R00469

71. ATP:D-ribose-5-phosphate diphosphotransferase, EC 2.7.6.1
   H(+) + AMP + 5-phosphoribosyl diphosphate <=> ATP + D-ribose 5-phosphate  (intracellular)
   Genes: RTCIAT899_CH12680
   KEGG R01049

72. D-Ribose 1,5-phosphomutase, EC 5.4.2.2, 5.4.2.7
   alpha-D-ribose 1-phosphate(2-) <=> D-ribose 5-phosphate  (intracellular)
   Genes: RTCIAT899_CH01305 or RTCIAT899_CH15310
   KEGG R01057

73. AMP phosphoribohydrolase, EC 3.2.2.4
   adenine + D-ribose 5-phosphate <=> AMP + H2O  (intracellular)
   Genes: RTCIAT899_CH05645
   KEGG R00182

74. 1-(5-Phosphoribosyl)-5-amino-4-carboxyimidazole:L-aspartate ligase (ADP-forming), EC 6.3.2.6
   H(+) + (2S)-2-[5-amino-1-(5-O-phosphonato-beta-D-ribosyl)imidazole-4-carboxamido]succinate + ADP + phosphate <=> ATP + L-aspartate(1-) + 5-amino-1-(5-phosphonato-D-ribosyl)imidazole-4-carboxylate  (intracellular)
   Genes: RTCIAT899_CH00785 or RTCIAT899_CH09775
   KEGG R04591

75. 5-carboxyamino-1-(5-phospho-D-ribosyl)imidazole carboxymutase, EC 5.4.99.18
   5-amino-1-(5-phosphonato-D-ribosyl)imidazole-4-carboxylate <=> 5-carboxylatoamino-1-(5-O-phosphonato-D-ribosyl)imidazole(3-)  (intracellular)
   Genes: RTCIAT899_CH14910
   KEGG R07405

76. ATP:ADP phosphatransferase, EC 2.4.2.12, 2.7.4.6, 3.6.4.10
   ATP + ADP <=> ATP + ADP  (intracellular)
   Genes: RTCIAT899_CH06255 or RTCIAT899_CH14970
   KEGG R00124

77. ATP:AMP phosphotransferase, EC 2.7.4.3
   AMP + ATP <=> 2 ADP  (intracellular)
   Genes: RTCIAT899_CH07520
   KEGG R00127

78. ATP:IDP phosphotransferase, EC 2.7.4.6
   H(+) + ATP + IDP <=> ITP(3-) + ADP  (intracellular)
   Genes: RTCIAT899_CH06255
   KEGG R00722

79. Allantoin amidohydrolase, EC 3.5.2.5
   H2O + Allantoin <=> H(+) + allantoate  (intracellular)
   Genes: RTCIAT899_CH02180
   KEGG R02424, R02425

80. 5-hydroxyisourate amidohydrolase, EC 3.5.2.17
   H(+) + 5-hydroxy-2-oxo-4-ureido-2,5-dihydro-1H-imidazole-5-carboxylate <=> 5-hydroxyisouric acid + H2O  (intracellular)
   Genes: RTCIAT899_CH13250 or RTCIAT899_PC01510
   KEGG R06601

81. guanosine 3'-diphosphate 5'-triphosphate 5'-phosphohydrolase, EC 3.6.1.11, 3.6.1.40
   2 H(+) + guanosine 3',5'-bis(diphosphate) + phosphate <=> H(+) + guanosine 3'-diphosphate 5'-triphosphate + H2O  (intracellular)
   Genes: RTCIAT899_CH03725 or RTCIAT899_CH06355
   KEGG R03409

82. 2',3'-Cyclic GMP 3'-nucleotidohydrolase, EC 3.1.4.16
   H2O + 2',3'-cyclic GMP <=> H(+) + 3'-GMP  (intracellular)
   Genes: RTCIAT899_CH07725
   KEGG R05135

83. 2',3'-Cyclic AMP 3'-nucleotidohydrolase, EC 3.1.4.16
   H2O + 2',3'-cyclic AMP <=> H(+) + 3'-AMP  (intracellular)
   Genes: RTCIAT899_CH07725
   KEGG R03537

84. ATP phosphohydrolase, EC 3.6.3.6
   H2O + ATP <=> H(+) + ADP + phosphate  (intracellular)
   Genes: RTCIAT899_CH08700
   KEGG R00086

85. ATP:dIDP phosphotransferase, EC 2.7.4.6
   dIDP + ATP <=> dITP + ADP  (intracellular)
   Genes: RTCIAT899_CH06255
   KEGG R03530

86. ATP:adenosine 5'-phosphotransferase, EC 2.7.1.20, 2.7.1.74
   H(+) + AMP + ADP <=> adenosine + ATP  (intracellular)
   Genes: RTCIAT899_CH07940 or RTCIAT899_CH15090
   KEGG R00185

87. Adenosine 5'-monophosphate phosphohydrolase, EC 3.1.3.1, 3.1.3.2, 3.1.3.31, 3.1.3.5, 3.1.3.6, 3.6.1.11, 3.6.1.5, 3.6.1.9
   adenosine + phosphate <=> AMP + H2O  (intracellular)
   Genes: RTCIAT899_CH07940 or RTCIAT899_CH15090
   KEGG R00183

88. Adenosine:phosphate alpha-D-ribosyltransferase, EC 2.4.2.1, 2.4.2.28
   adenosine + phosphate <=> adenine + alpha-D-ribose 1-phosphate(2-)  (intracellular)
   Genes: RTCIAT899_CH01275
   KEGG R01561

89. Adenosine ribohydrolase, EC 3.2.2.1, 3.2.2.7, 3.2.2.8
   H2O + adenosine <=> adenine + beta-D-ribose  (intracellular)
   Genes: RTCIAT899_CH01275
   KEGG R01245

90. guanosine:phosphate alpha-D-ribosyltransferase, EC 2.4.2.1, 2.4.2.15
   guanine + alpha-D-ribose 1-phosphate(2-) <=> guanosine + phosphate  (intracellular)
   Genes: RTCIAT899_CH01275
   KEGG R02147